Pathway: Biosynthesis of cofactors - Desulfurivibrio alkaliphilus (part 1 of 2)
KEGG pathway dak01240
Organism: Desulfurivibrio alkaliphilus (Prokaryotes > Bacteria > Thermodesulfobacteriota > Desulfurivibrio)
Genes are placed on KEGG's reference pathway by orthology. The organism may not use every step.
Class: Pathway map

NAD biosynthesis, aspartate => quinolinate => NAD (module M00115, complete in this genome)
Step 1: L-Aspartate => Iminoaspartate. L-Aspartate + Oxygen <=> Iminoaspartate + Hydrogen peroxide (R00481, EC 1.4.3.16). Catalysed by L-aspartate oxidase: DaAHT2_2040.
Step 2: Iminoaspartate => Quinolinate. Quinolinate + 2 H2O + Orthophosphate <=> Iminoaspartate + Glycerone phosphate (R04292, EC 2.5.1.72). Catalysed by quinolinate synthase: DaAHT2_2369.
Step 3: Quinolinate => Nicotinate D-ribonucleotide. Nicotinate D-ribonucleotide + Diphosphate + CO2 <=> Quinolinate + 5-Phospho-alpha-D-ribose 1-diphosphate (R03348, EC 2.4.2.19). Catalysed by nicotinate-nucleotide pyrophosphorylase (carboxylating): DaAHT2_0818.
Step 4: Nicotinate D-ribonucleotide => Deamino-NAD+. ATP + Nicotinate D-ribonucleotide <=> Diphosphate + Deamino-NAD+ (R03005, EC 2.7.7.18). Catalysed by nicotinate-nucleotide adenylyltransferase: DaAHT2_1154.
Step 5: Deamino-NAD+ => NAD+. ATP + Deamino-NAD+ + Ammonia <=> AMP + Diphosphate + NAD+ (R00189, EC 6.3.1.5). Catalysed by NAD+ synthase: DaAHT2_1750. Alternatively: ATP + Deamino-NAD+ + L-Glutamine + H2O <=> AMP + Diphosphate + NAD+ + L-Glutamate (R00257, EC 6.3.5.1). Catalysed by NAD+ synthase (glutamine-hydrolysing): DaAHT2_1942.

Menaquinone biosynthesis, futalosine pathway (module M00930, complete in this genome)
Step 1: Chorismate => 3-[(1-Carboxyvinyl)oxy]benzoate. Chorismate <=> 3-[(1-Carboxyvinyl)oxy]benzoate + H2O (R10666, EC 4.2.1.151). Catalysed by chorismate dehydratase: DaAHT2_0569.
Step 2: 3-[(1-Carboxyvinyl)oxy]benzoate => 6-Amino-6-deoxyfutalosine. S-Adenosyl-L-methionine + 3-[(1-Carboxyvinyl)oxy]benzoate + H2O <=> 6-Amino-6-deoxyfutalosine + L-Methionine + HCO3- (R10667, EC 2.5.1.120). Catalysed by aminodeoxyfutalosine synthase: DaAHT2_0566.
Step 3: 6-Amino-6-deoxyfutalosine => Futalosine. 6-Amino-6-deoxyfutalosine + H2O <=> Futalosine + Ammonia (R10695, EC 3.5.4.40). Catalysed by aminodeoxyfutalosine deaminase: DaAHT2_0568.
Step 4: Futalosine => Dehypoxanthine futalosine. Futalosine + H2O <=> Dehypoxanthine futalosine + Hypoxanthine (R08587, EC 3.2.2.26). Catalysed by futalosine hydrolase: DaAHT2_0723.
Step 5: Dehypoxanthine futalosine => Cyclic dehypoxanthine futalosine. Dehypoxanthine futalosine + S-Adenosyl-L-methionine <=> Cyclic dehypoxanthine futalosine + 5'-Deoxyadenosine + L-Methionine (R08588, EC 1.21.98.1). Catalysed by cyclic dehypoxanthinyl futalosine synthase: DaAHT2_0567.
Step 6: Cyclic dehypoxanthine futalosine => 1,4-Dihydroxy-6-naphthoate. Cyclic dehypoxanthine futalosine <=> 1,4-Dihydroxy-6-naphthoate + Glycerone (R08589, EC 4.1.99.29). Catalysed by 5,8-dihydroxy-2-naphthoate synthase: DaAHT2_0724.

Pantothenate biosynthesis, valine/L-aspartate => pantothenate (module M00119, complete in this genome)
Step 1: L-Valine <=> 3-Methyl-2-oxobutanoic acid. L-Valine + 2-Oxoglutarate <=> 3-Methyl-2-oxobutanoic acid + L-Glutamate (R01214, EC 2.6.1.42). Catalysed by branched-chain amino acid aminotransferase: DaAHT2_2175.
Step 2: 3-Methyl-2-oxobutanoic acid => 2-Dehydropantoate. 5,10-Methylenetetrahydrofolate + 3-Methyl-2-oxobutanoic acid + H2O <=> Tetrahydrofolate + 2-Dehydropantoate (R01226, EC 2.1.2.11). Catalysed by 3-methyl-2-oxobutanoate hydroxymethyltransferase: DaAHT2_1205.
Step 3: 2-Dehydropantoate => (R)-Pantoate. (R)-Pantoate + NADP+ <=> 2-Dehydropantoate + NADPH + H+ (R02472, EC 1.1.1.169). Catalysed by 2-dehydropantoate 2-reductase: DaAHT2_2490.
Step 4: New starting compound: L-Aspartate => beta-Alanine. L-Aspartate <=> beta-Alanine + CO2 (R00489, EC 4.1.1.11). Catalysed by aspartate 1-decarboxylase: DaAHT2_0722.
Step 5: (R)-Pantoate + beta-Alanine => Pantothenate. ATP + (R)-Pantoate + beta-Alanine <=> AMP + Diphosphate + Pantothenate (R02473, EC 6.3.2.1). Catalysed by pantoate--beta-alanine ligase: DaAHT2_0721.

Coenzyme A biosynthesis, pantothenate => CoA (module M00120, complete in this genome)
Step 1: Pantothenate => D-4'-Phosphopantothenate. ATP + Pantothenate <=> ADP + D-4'-Phosphopantothenate (R03018, EC 2.7.1.33). Catalysed by type III pantothenate kinase: DaAHT2_0303.
Step 2: D-4'-Phosphopantothenate => (R)-4'-Phosphopantothenoyl-L-cysteine. CTP + D-4'-Phosphopantothenate + L-Cysteine <=> CMP + Diphosphate + (R)-4'-Phosphopantothenoyl-L-cysteine (R04231, EC 6.3.2.5). Catalysed by phosphopantothenoylcysteine decarboxylase / phosphopantothenate---cysteine ligase: DaAHT2_0555.
Step 3: (R)-4'-Phosphopantothenoyl-L-cysteine => Pantetheine 4'-phosphate. (R)-4'-Phosphopantothenoyl-L-cysteine <=> Pantetheine 4'-phosphate + CO2 (R03269, EC 4.1.1.36). Catalysed by phosphopantothenoylcysteine decarboxylase / phosphopantothenate---cysteine ligase: DaAHT2_0555.
Step 4: Pantetheine 4'-phosphate => Dephospho-CoA. ATP + Pantetheine 4'-phosphate <=> Diphosphate + Dephospho-CoA (R03035, EC 2.7.7.3). Catalysed by pantetheine-phosphate adenylyltransferase: DaAHT2_0546.
Step 5: Dephospho-CoA => CoA. ATP + Dephospho-CoA <=> ADP + CoA (R00130, EC 2.7.1.24). Catalysed by dephospho-CoA kinase: DaAHT2_0605.

Biotin biosynthesis, pimeloyl-ACP/CoA => biotin (module M00123, complete in this genome)
Step 1: Pimeloyl-[acyl-carrier protein] => 8-Amino-7-oxononanoate. Pimeloyl-[acyl-carrier protein] + L-Alanine <=> 8-Amino-7-oxononanoate + Acyl-carrier protein + CO2 (R10124, EC 2.3.1.47). Catalysed by 8-amino-7-oxononanoate synthase: DaAHT2_1534.
Step 2: New starting compound: Pimeloyl-CoA => 8-Amino-7-oxononanoate. Pimeloyl-CoA + L-Alanine <=> 8-Amino-7-oxononanoate + CoA + CO2 (R03210, EC 2.3.1.47). Catalysed by 8-amino-7-oxononanoate synthase: DaAHT2_1534.
Step 3: 8-Amino-7-oxononanoate => 7,8-Diaminononanoate. S-Adenosyl-L-methionine + 8-Amino-7-oxononanoate <=> S-Adenosyl-4-methylthio-2-oxobutanoate + 7,8-Diaminononanoate (R03231, EC 2.6.1.62). Catalysed by adenosylmethionine---8-amino-7-oxononanoate aminotransferase: DaAHT2_2561.
Step 4: 7,8-Diaminononanoate => Dethiobiotin. ATP + 7,8-Diaminononanoate + CO2 <=> ADP + Orthophosphate + Dethiobiotin (R03182, EC 6.3.3.3). Catalysed by dethiobiotin synthetase: DaAHT2_2228.
Step 5: Dethiobiotin => Biotin. Dethiobiotin + Sulfur donor + 2 S-Adenosyl-L-methionine + 2 e- + 2 H+ <=> Biotin + 2 L-Methionine + 2 5'-Deoxyadenosine (R01078, EC 2.8.1.6). Catalysed by biotin synthase: DaAHT2_1535.

C1-unit interconversion, prokaryotes (module M00140, complete in this genome)
Step 1: Tetrahydrofolate => 5,10-Methylenetetrahydrofolate. 5,10-Methylenetetrahydrofolate + Glycine + H2O <=> Tetrahydrofolate + L-Serine (R00945, EC 2.1.2.1). Catalysed by glycine hydroxymethyltransferase: DaAHT2_1282.
Step 2: 5,10-Methylenetetrahydrofolate <=> 5,10-Methenyltetrahydrofolate. 5,10-Methylenetetrahydrofolate + NADP+ <=> 5,10-Methenyltetrahydrofolate + NADPH (R01220, EC 1.5.1.5). Catalysed by methylenetetrahydrofolate dehydrogenase (NADP+) / methenyltetrahydrofolate cyclohydrolase: DaAHT2_0828.
Step 3: 5,10-Methenyltetrahydrofolate <=> 10-Formyltetrahydrofolate. 5,10-Methenyltetrahydrofolate + H2O <=> 10-Formyltetrahydrofolate + H+ (R01655, EC 3.5.4.9). Catalysed by methylenetetrahydrofolate dehydrogenase (NADP+) / methenyltetrahydrofolate cyclohydrolase: DaAHT2_0828.
Step 4: 10-Formyltetrahydrofolate => Tetrahydrofolate. Tetrahydrofolate + Formate + ATP <=> ADP + Orthophosphate + 10-Formyltetrahydrofolate (R00943, EC 6.3.4.3). Catalysed by formate--tetrahydrofolate ligase: DaAHT2_0837.

Cobalamin biosynthesis, anaerobic, uroporphyrinogen III => sirohydrochlorin => cobyrinate a,c-diamide (module M00924, partly present)
Step 1: Uroporphyrinogen III => Precorrin 2. 2 S-Adenosyl-L-methionine + Uroporphyrinogen III <=> 2 S-Adenosyl-L-homocysteine + Precorrin 2 (R03194, EC 2.1.1.107). Catalysed by uroporphyrinogen III methyltransferase / synthase: DaAHT2_0536.
Step 2: Precorrin 2 => Sirohydrochlorin. Precorrin 2 + NAD+ <=> Sirohydrochlorin + NADH + H+ (R03947, EC 1.3.1.76). Catalysed by precorrin-2 dehydrogenase: DaAHT2_2550.
Step 3: Sirohydrochlorin => Cobalt-sirohydrochlorin. Sirohydrochlorin + Cobalt ion <=> Cobalt-sirohydrochlorin + 2 H+ (R05807, EC 4.99.1.3). Catalysed by sirohydrochlorin cobaltochelatase: DaAHT2_1577.
Step 4: Cobalt-sirohydrochlorin => Cobalt-factor III. Cobalt-sirohydrochlorin + S-Adenosyl-L-methionine <=> Cobalt-factor III + S-Adenosyl-L-homocysteine (R05808, EC 2.1.1.151). Catalysed by precorrin-2/cobalt-factor-2 C20-methyltransferase: DaAHT2_1585.
Step 5: Cobalt-factor III => Cobalt-precorrin 4. S-Adenosyl-L-methionine + Cobalt-factor III + Reduced acceptor <=> S-Adenosyl-L-homocysteine + Cobalt-precorrin 4 + Acceptor (R11580, EC 2.1.1.272). Catalysed by precorrin-3B C17-methyltransferase / cobalt-factor III methyltransferase: DaAHT2_1588.
Step 6: Cobalt-precorrin 4 => Cobalt-precorrin 5A. Cobalt-precorrin 4 + S-Adenosyl-L-methionine <=> Cobalt-precorrin 5A + S-Adenosyl-L-homocysteine (R05810, EC 2.1.1.271). Catalysed by precorrin-4/cobalt-precorrin-4 C11-methyltransferase: DaAHT2_1586.
Step 7: Cobalt-precorrin 5A => Cobalt-precorrin 5B. Cobalt-precorrin 5A + H2O <=> Cobalt-precorrin 5B + Acetaldehyde (R07772, EC 3.7.1.12). Catalysed by cobalt-precorrin 5A hydrolase: DaAHT2_1587.
Step 8: Cobalt-precorrin 5B => Cobalt-precorrin 6. Cobalt-precorrin 5B + S-Adenosyl-L-methionine <=> Cobalt-precorrin 6 + S-Adenosyl-L-homocysteine (R07773, EC 2.1.1.195). Catalysed by cobalt-precorrin-5B (C1)-methyltransferase: DaAHT2_1583.
Step 9: Cobalt-precorrin 6 => Cobalt-dihydro-precorrin 6. Reaction R05812. No gene is listed for this step.
Step 10: Cobalt-dihydro-precorrin 6 => Cobalt-precorrin 7. Cobalt-dihydro-precorrin 6 + S-Adenosyl-L-methionine <=> Cobalt-precorrin 7 + S-Adenosyl-L-homocysteine + CO2 (R07774, EC 2.1.1.196). Catalysed by precorrin-6B C5,15-methyltransferase / cobalt-precorrin-6B C5,C15-methyltransferase: DaAHT2_1584.
Step 11: Cobalt-precorrin 7 => Cobalt-precorrin 8. Cobalt-precorrin 7 + S-Adenosyl-L-methionine <=> Cobalt-precorrin 8 + S-Adenosyl-L-homocysteine (R07775, EC 2.1.1.289). Catalysed by precorrin-6B C5,15-methyltransferase / cobalt-precorrin-6B C5,C15-methyltransferase: DaAHT2_1584.
Step 12: Cobalt-precorrin 8 <=> Cobyrinate (R05814, EC 5.4.99.60). Catalysed by precorrin-8X/cobalt-precorrin-8 methylmutase: DaAHT2_1582.
Step 13: Cobyrinate => Cob(II)yrinate a,c diamide. Cobyrinate + 2 L-Glutamine + 2 ATP + 2 H2O <=> Cob(II)yrinate a,c diamide + 2 L-Glutamate + 2 ADP + 2 Orthophosphate (R05815, EC 6.3.5.11). Catalysed by cobyrinic acid a,c-diamide synthase: DaAHT2_1581, DaAHT2_1671.

Heme biosynthesis, plants and bacteria, glutamate => heme (module M00121, partly present)
Step 1: L-Glutamate => L-Glutamyl-tRNA(Glu). tRNA(Glu) + L-Glutamate + ATP <=> L-Glutamyl-tRNA(Glu) + Diphosphate + AMP (R05578, EC 6.1.1.17). Catalysed by glutamyl-tRNA synthetase: DaAHT2_0507.
Step 2: L-Glutamyl-tRNA(Glu) => (S)-4-Amino-5-oxopentanoate. L-Glutamyl-tRNA(Glu) + NADPH + H+ <=> (S)-4-Amino-5-oxopentanoate + tRNA(Glu) + NADP+ (R04109, EC 1.2.1.70). Catalysed by glutamyl-tRNA reductase: DaAHT2_2552.
Step 3: (S)-4-Amino-5-oxopentanoate => 5-Aminolevulinate. 5-Aminolevulinate <=> (S)-4-Amino-5-oxopentanoate (R02272, EC 5.4.3.8). Catalysed by glutamate-1-semialdehyde 2,1-aminomutase: DaAHT2_2537.
Step 4: 5-Aminolevulinate => Porphobilinogen. 2 5-Aminolevulinate <=> Porphobilinogen + 2 H2O (R00036, EC 4.2.1.24). Catalysed by porphobilinogen synthase: DaAHT2_0346.
Step 5: Porphobilinogen => Hydroxymethylbilane. 4 Porphobilinogen + H2O <=> Hydroxymethylbilane + 4 Ammonia (R00084, EC 2.5.1.61). Catalysed by hydroxymethylbilane synthase: DaAHT2_0535.
Step 6: Hydroxymethylbilane => Uroporphyrinogen III. Hydroxymethylbilane <=> Uroporphyrinogen III + H2O (R03165, EC 4.2.1.75). Catalysed by uroporphyrinogen III methyltransferase / synthase: DaAHT2_0536.
Step 7: Uroporphyrinogen III => Coproporphyrinogen III. Uroporphyrinogen III <=> Coproporphyrinogen III + 4 CO2 (R03197, EC 4.1.1.37). Catalysed by uroporphyrinogen decarboxylase: DaAHT2_1940.
Step 8: Coproporphyrinogen III => Protoporphyrinogen IX. Reaction R03220 or R06895. No gene is listed for this step.
Step 9: Protoporphyrinogen IX => Protoporphyrin. Protoporphyrinogen IX + 3 Oxygen <=> Protoporphyrin + 3 Hydrogen peroxide (R03222, EC 1.3.3.4). Catalysed by protoporphyrinogen/coproporphyrinogen III oxidase: DaAHT2_0002.
Step 10: Protoporphyrin => Heme. Protoporphyrin + Fe2+ <=> Heme + 2 H+ (R00310, EC 4.98.1.1). Catalysed by protoporphyrin/coproporphyrin ferrochelatase: DaAHT2_1938.

Cobalamin biosynthesis, cobyrinate a,c-diamide => cobalamin (module M00122, partly present)
Step 1: Cob(II)yrinate a,c diamide => Adenosyl cobyrinate a,c diamide. 2 ATP + 2 Cob(II)yrinate a,c diamide + [Reduced NADPH---hemoprotein reductase] <=> 2 Triphosphate + 2 Adenosyl cobyrinate a,c diamide + [Oxidized NADPH---hemoprotein reductase] (R12184, EC 2.5.1.17). Catalysed by cob(I)alamin adenosyltransferase: DaAHT2_0004.
Step 2: Adenosyl cobyrinate a,c diamide => Adenosyl cobyrinate hexaamide. Adenosyl cobyrinate a,c diamide + 4 L-Glutamine + 4 ATP + 4 H2O <=> Adenosyl cobyrinate hexaamide + 4 L-Glutamate + 4 Orthophosphate + 4 ADP (R05225, EC 6.3.5.10). Catalysed by adenosylcobyric acid synthase: DaAHT2_1589.
Step 3: Adenosyl cobyrinate hexaamide => Adenosyl cobinamide. ATP + Adenosyl cobyrinate hexaamide + (R)-1-Aminopropan-2-ol <=> ADP + Orthophosphate + Adenosyl cobinamide (R07302, EC 6.3.1.10). Catalysed by adenosylcobinamide-phosphate synthase: DaAHT2_1590.
Step 4: Adenosyl cobinamide => Adenosyl cobinamide phosphate. Adenosyl cobinamide + ATP <=> Adenosyl cobinamide phosphate + ADP (R05221, EC 2.7.1.156). Catalysed by adenosylcobinamide kinase / adenosylcobinamide-phosphate guanylyltransferase: DaAHT2_2610. Alternatively: Adenosyl cobinamide + GTP <=> Adenosyl cobinamide phosphate + GDP (R06558, EC 2.7.1.156). Catalysed by adenosylcobinamide kinase / adenosylcobinamide-phosphate guanylyltransferase: DaAHT2_2610.
Alternative to steps 3-4: Adenosyl cobyrinate hexaamide => Adenosyl cobinamide phosphate. Adenosyl cobyrinate hexaamide + D-1-Aminopropan-2-ol O-phosphate + ATP <=> Adenosyl cobinamide phosphate + ADP + Orthophosphate (R06529, EC 6.3.1.10). Catalysed by adenosylcobinamide-phosphate synthase: DaAHT2_1590.
Step 5: Adenosyl cobinamide phosphate => Adenosine-GDP-cobinamide. Adenosyl cobinamide phosphate + GTP <=> Adenosine-GDP-cobinamide + Diphosphate (R05222, EC 2.7.7.62). Catalysed by adenosylcobinamide kinase / adenosylcobinamide-phosphate guanylyltransferase: DaAHT2_2610.
Step 6: New starting compound: Dimethylbenzimidazole => N1-(5-Phospho-alpha-D-ribosyl)-5,6-dimethylbenzimidazole. Nicotinate D-ribonucleotide + Dimethylbenzimidazole <=> Nicotinate + N1-(5-Phospho-alpha-D-ribosyl)-5,6-dimethylbenzimidazole + H+ (R04148, EC 2.4.2.21). Catalysed by nicotinate-nucleotide--dimethylbenzimidazole phosphoribosyltransferase: DaAHT2_0794.
Step 7: N1-(5-Phospho-alpha-D-ribosyl)-5,6-dimethylbenzimidazole => alpha-Ribazole. Reaction R04594. No gene is listed for this step.
Step 8: Adenosine-GDP-cobinamide + alpha-Ribazole => Cobamide coenzyme. Cobamide coenzyme + GMP <=> Adenosine-GDP-cobinamide + alpha-Ribazole (R05223, EC 2.7.8.26). Catalysed by adenosylcobinamide-GDP ribazoletransferase: DaAHT2_1520.

Riboflavin biosynthesis, plants and bacteria, GTP => riboflavin/FMN/FAD (module M00125, partly present)
Step 1: GTP => 2,5-Diamino-6-(5-phospho-D-ribosylamino)pyrimidin-4(3H)-one. GTP + 4 H2O <=> Formate + 2,5-Diamino-6-(5-phospho-D-ribosylamino)pyrimidin-4(3H)-one + 2 Orthophosphate (R00425, EC 3.5.4.25). Catalysed by 3,4-dihydroxy 2-butanone 4-phosphate synthase / GTP cyclohydrolase II: DaAHT2_1277.
Step 2: 2,5-Diamino-6-(5-phospho-D-ribosylamino)pyrimidin-4(3H)-one => 5-Amino-6-(5'-phosphoribosylamino)uracil. 2,5-Diamino-6-(5-phospho-D-ribosylamino)pyrimidin-4(3H)-one + H2O <=> 5-Amino-6-(5'-phosphoribosylamino)uracil + Ammonia (R03459, EC 3.5.4.26). Catalysed by diaminohydroxyphosphoribosylaminopyrimidine deaminase / 5-amino-6-(5-phosphoribosylamino)uracil reductase: DaAHT2_1279.
Step 3: 5-Amino-6-(5'-phosphoribosylamino)uracil => 5-Amino-6-(5'-phospho-D-ribitylamino)uracil. 5-Amino-6-(5'-phospho-D-ribitylamino)uracil + NADP+ <=> 5-Amino-6-(5'-phosphoribosylamino)uracil + NADPH + H+ (R03458, EC 1.1.1.193). Catalysed by diaminohydroxyphosphoribosylaminopyrimidine deaminase / 5-amino-6-(5-phosphoribosylamino)uracil reductase: DaAHT2_1279.
Step 4: 5-Amino-6-(5'-phospho-D-ribitylamino)uracil => 5-Amino-6-(1-D-ribitylamino)uracil. Reaction R07280. No gene is listed for this step.
Step 5: New starting compound: D-Ribulose 5-phosphate => L-3,4-Dihydroxybutan-2-one 4-phosphate. D-Ribulose 5-phosphate <=> L-3,4-Dihydroxybutan-2-one 4-phosphate + Formate (R07281, EC 4.1.99.12). Catalysed by 3,4-dihydroxy 2-butanone 4-phosphate synthase / GTP cyclohydrolase II: DaAHT2_1277.
Step 6: 5-Amino-6-(1-D-ribitylamino)uracil + L-3,4-Dihydroxybutan-2-one 4-phosphate => 6,7-Dimethyl-8-(D-ribityl)lumazine. 5-Amino-6-(1-D-ribitylamino)uracil + L-3,4-Dihydroxybutan-2-one 4-phosphate <=> 6,7-Dimethyl-8-(D-ribityl)lumazine + 2 H2O + Orthophosphate (R04457, EC 2.5.1.78). Catalysed by 6,7-dimethyl-8-ribityllumazine synthase: DaAHT2_1276.
Step 7: 6,7-Dimethyl-8-(D-ribityl)lumazine => Riboflavin. 2 6,7-Dimethyl-8-(D-ribityl)lumazine <=> Riboflavin + 5-Amino-6-(1-D-ribitylamino)uracil (R00066, EC 2.5.1.9). Catalysed by riboflavin synthase: DaAHT2_1278.
Step 8: Riboflavin => FMN. ATP + Riboflavin <=> ADP + FMN (R00549, EC 2.7.1.26). Catalysed by riboflavin kinase / FMN adenylyltransferase: DaAHT2_1659.
Step 9: FMN => FAD. ATP + FMN <=> Diphosphate + FAD (R00161, EC 2.7.7.2). Catalysed by riboflavin kinase / FMN adenylyltransferase: DaAHT2_1659.

Heme biosynthesis, bacteria, glutamyl-tRNA => coproporphyrin III => heme (module M00926, partly present)
Step 1: L-Glutamyl-tRNA(Glu) => (S)-4-Amino-5-oxopentanoate. Reaction R04109 (DaAHT2_2552), as in step 2 of module M00121.
Step 2: (S)-4-Amino-5-oxopentanoate => 5-Aminolevulinate. Reaction R02272 (DaAHT2_2537), as in step 3 of module M00121.
Step 3: 5-Aminolevulinate => Porphobilinogen. Reaction R00036 (DaAHT2_0346), as in step 4 of module M00121.
Step 4: Porphobilinogen => Hydroxymethylbilane. Reaction R00084 (DaAHT2_0535), as in step 5 of module M00121.
Step 5: Hydroxymethylbilane => Uroporphyrinogen III. Reaction R03165 (DaAHT2_0536), as in step 6 of module M00121.
Step 6: Uroporphyrinogen III => Coproporphyrinogen III. Reaction R03197 (DaAHT2_1940), as in step 7 of module M00121.
Step 7: Coproporphyrinogen III => Coproporphyrin III. Coproporphyrinogen III + 3 Oxygen <=> Coproporphyrin III + 3 Hydrogen peroxide (R04178, EC 1.3.3.15). Catalysed by protoporphyrinogen/coproporphyrinogen III oxidase: DaAHT2_0002.
Step 8: Coproporphyrin III => Fe-coproporphyrin III. Fe-coproporphyrin III + 2 H+ <=> Coproporphyrin III + Fe2+ (R11329, EC 4.99.1.9). Catalysed by protoporphyrin/coproporphyrin ferrochelatase: DaAHT2_1938.
Step 9: Fe-coproporphyrin III => Heme. Reaction R11522. No gene is listed for this step.

Cobalamin biosynthesis, aerobic, uroporphyrinogen III => precorrin 2 => cobyrinate a,c-diamide (module M00925, partly present)
Step 1: Uroporphyrinogen III => Precorrin 2. Reaction R03194 (DaAHT2_0536), as in step 1 of module M00924.
